A KEGG organism pathway
Organism: Serratia sp. NGAS9 (Prokaryotes > Bacteria > Enterobacteria > Serratia)
Projected from a reference pathway through KEGG orthologs, so not all of it need apply to this organism.
Only part of this genome's gene assignments is listed here.

Reactions:
  Palmitoyl-CoA => Hexadecanoic acid. Palmitoyl-CoA + H2O <=> CoA + Hexadecanoic acid (R01274, EC 3.1.2.20, 3.1.2.-). Catalysed by acyl-CoA thioesterase II: tesB (GUC32_04905); acyl-CoA thioesterase: yciA (GUC32_13210).

The pathway described above: Biosynthesis of unsaturated fatty acids - Serratia sp. NGAS9
KEGG pathway sern01040
Class: Metabolism > Lipid metabolism
